Tyrosine metabolism - Gluconobacter oxydans 621H
KEGG pathway gox00350
Organism: Gluconobacter oxydans 621H (Prokaryotes > Bacteria > Alphaproteobacteria > Gluconobacter)
Projected from a reference pathway through KEGG orthologs, so not all of it need apply to this organism.
Class: Metabolism > Amino acid metabolism

## Reactions
L-Tyrosine <=> 3-(4-Hydroxyphenyl)pyruvate. L-Tyrosine + 2-Oxoglutarate <=> 3-(4-Hydroxyphenyl)pyruvate + L-Glutamate (R00734, EC 2.6.1.1, 2.6.1.9). Catalysed by aspartate aminotransferase: GOX0190, GOX0189; histidinol-phosphate aminotransferase: GOX1700, GOX2256, GOX1171.
3,4-Dihydroxy-L-phenylalanine => Dopamine. 3,4-Dihydroxy-L-phenylalanine <=> Dopamine + CO2 (R02080, EC 4.1.1.28). Catalysed by aromatic-L-amino-acid/L-tryptophan decarboxylase: GOX0052.
L-Tyrosine => Tyramine. L-Tyrosine <=> Tyramine + CO2 (R00736, EC 4.1.1.28). Catalysed by aromatic-L-amino-acid/L-tryptophan decarboxylase: GOX0052.
Succinate semialdehyde => Succinate. Succinate semialdehyde + NAD+ + H2O <=> Succinate + NADH + H+ (R00713, EC 1.2.1.16). Catalysed by succinate-semialdehyde dehydrogenase / glutarate-semialdehyde dehydrogenase: GOX0499, GOX1122.
Succinate semialdehyde => Succinate. Succinate semialdehyde + NADP+ + H2O <=> Succinate + NADPH + H+ (R00714, EC 1.2.1.16, 1.2.1.79). Catalysed by succinate-semialdehyde dehydrogenase / glutarate-semialdehyde dehydrogenase: GOX0499, GOX1122.
3,4-Dihydroxyphenylethyleneglycol <=> 3,4-Dihydroxymandelaldehyde. 3,4-Dihydroxyphenylethyleneglycol + NAD+ <=> 3,4-Dihydroxymandelaldehyde + NADH + H+ (R04880, EC 1.1.1.1). Catalysed by S-(hydroxymethyl)glutathione dehydrogenase / alcohol dehydrogenase: GOX2018; alcohol dehydrogenase, propanol-preferring: GOX0313, GOX0314.
